Ubiquinone and other terpenoid-quinone biosynthesis in an organism or community that the file does not name
Subsystem of bin6_SPAdes_re-assembly_contigs.fa_assembly.RAST.mdl (vicru93/Community-scale-metabolic-modelling-in-AD), a genome-scale metabolic model of an organism or community that the file does not name. It holds 11 reactions and 12 genes.
The model file names no subsystems; reactions are grouped by the subsystem or pathway that their identifiers have in BiGG, VMH, KEGG or MetaCyc, so a group may be only a fragment of its pathway.

1. L-Tyrosine:2-oxoglutarate aminotransferase, EC 2.6.1.57, 2.6.1.1, 2.6.1.9, 2.6.1.5
   2-Oxoglutarate + L-Tyrosine <=> L-Glutamate + p-hydroxyphenylpyruvate  (cytosol)
   Genes: (bin6_SPAdes_re-assembly_contigs.fa_assembly.RAST.CDS.233_mRNA and bin6_SPAdes_re-assembly_contigs.fa_assembly.RAST.CDS.213_mRNA and bin6_SPAdes_re-assembly_contigs.fa_assembly.RAST.CDS.3427_mRNA and bin6_SPAdes_re-assembly_contigs.fa_assembly.RAST.CDS.233 and bin6_SPAdes_re-assembly_contigs.fa_assembly.RAST.CDS.213 and bin6_SPAdes_re-assembly_contigs.fa_assembly.RAST.CDS.3427) or (bin6_SPAdes_re-assembly_contigs.fa_assembly.RAST.CDS.1401_mRNA and bin6_SPAdes_re-assembly_contigs.fa_assembly.RAST.CDS.1401)

2. dehypoxanthine futalosine:S-adenosyl-L-methionine oxidoreductase (cyclizing), EC 1.21.99.2, 1.21.98.1
   S-Adenosyl-L-methionine + Dehypoxanthine futalosine => L-Methionine + H+ + 5'-Deoxyadenosine + Cyclic de-hypoxanthine futalosine  (cytosol)
   Genes: bin6_SPAdes_re-assembly_contigs.fa_assembly.RAST.CDS.1043_mRNA and bin6_SPAdes_re-assembly_contigs.fa_assembly.RAST.CDS.1043

3. S-adenosyl-L-methionine:3-[(1-carboxyvinyl)-oxy]benzoate adenosyltransferase (bicarbonate-hydrolysing, 6-amino-6-deoxyfutalosine-forming), EC 2.5.1.120
   H2O + S-Adenosyl-L-methionine + 3-[(1-Carboxyethenyl)oxy]benzoic acid => L-Methionine + H+ + H2CO3 + 3-{3-[(2R,3S,4R,5R)-5-(6-amino-9H-purin-9-yl)-3,4-dihydroxytetrahydrofuran-2-yl]propanoyl}benzoate  (cytosol)
   Genes: bin6_SPAdes_re-assembly_contigs.fa_assembly.RAST.CDS.348_mRNA and bin6_SPAdes_re-assembly_contigs.fa_assembly.RAST.CDS.348

4. chorismate pyruvate-lyase (4-hydroxybenzoate-forming), EC 4.1.3.40
   Chorismate => 4-Hydroxybenzoate + Pyruvate  (cytosol)

5. all-trans-octaprenyl-diphosphate:4-hydroxybenzoate 3-octaprenyltransferase, EC 2.5.1.-, 2.5.1.39
   4-Hydroxybenzoate + Farnesylfarnesylgeraniol => 3-Octaprenyl-4-hydroxybenzoate + PPi + H+  (cytosol)

6. 3-octaprenyl-4-hydroxybenzoate carboxy-lyase, EC 4.1.1.-
   H+ + 3-Octaprenyl-4-hydroxybenzoate => CO2 + 2-Octaprenylphenol  (cytosol)

7. Chorismate hydroxymutase, EC 5.4.99.6, 5.4.4.2
   Chorismate => Isochorismate  (cytosol)

8. (1R,6R)-6-hydroxy-2-succinylcyclohexa-2,4-diene-1-carboxylate hydrolyase (2-succinylbenzoate-forming), EC 4.2.1.113
   SHCHC => H2O + Succinylbenzoate  (cytosol)

9. O-Succinylbenzoate:CoA ligase (AMP-forming), EC 6.2.1.26
   Succinylbenzoate + ATP + CoA => PPi + AMP + H+ + Succinylbenzoyl-CoA  (cytosol)

10. O-Succinylbenzoyl-CoA 1,4-dihydroxy-2-naphthoate-lyase, EC 4.1.3.36
   Succinylbenzoyl-CoA => CoA + 1-4-Dihydroxy-2-naphthoate  (cytosol)

11. S-adenosyl-L-methionine:3-(all-trans-octaprenyl)benzene-1,2-diol 2-O-methyltransferase, EC 2.1.1.222
   S-Adenosyl-L-methionine + 2-Octaprenyl-6-hydroxyphenol => S-Adenosyl-homocysteine + H+ + 2-Octaprenyl-6-methoxyphenol  (cytosol)

Genes: bin6_SPAdes_re-assembly_contigs.fa_assembly.RAST.CDS.233_mRNA, bin6_SPAdes_re-assembly_contigs.fa_assembly.RAST.CDS.213_mRNA, bin6_SPAdes_re-assembly_contigs.fa_assembly.RAST.CDS.3427_mRNA, bin6_SPAdes_re-assembly_contigs.fa_assembly.RAST.CDS.233, bin6_SPAdes_re-assembly_contigs.fa_assembly.RAST.CDS.213, bin6_SPAdes_re-assembly_contigs.fa_assembly.RAST.CDS.3427, bin6_SPAdes_re-assembly_contigs.fa_assembly.RAST.CDS.1401_mRNA, bin6_SPAdes_re-assembly_contigs.fa_assembly.RAST.CDS.1401, bin6_SPAdes_re-assembly_contigs.fa_assembly.RAST.CDS.1043_mRNA, bin6_SPAdes_re-assembly_contigs.fa_assembly.RAST.CDS.1043, bin6_SPAdes_re-assembly_contigs.fa_assembly.RAST.CDS.348_mRNA, bin6_SPAdes_re-assembly_contigs.fa_assembly.RAST.CDS.348